One subsystem of Genome-scale model of Yarrowia lipolytica W29 (yhong075-sketch/iyali26_gem), a genome-scale metabolic model of Yarrowia lipolytica: 26 reactions and 29 genes.

- acetate + ATP + CoA → acetyl-CoA + AMP + diphosphate in the nucleus. acetyl-CoA synthetase nuclear (EC 6.2.1.1), encoded by YALI1_F08845g [YALI1F08845g]. Rhea 23176, 23177; KEGG R00235; MetaNetX MNXR190571. Closed in the default model.
- NAD + ethanol ⇌ NADH + acetaldehyde in the cytoplasm. alcohol dehydrogenase (ethanol to acetaldehyde) (EC 1.1.1.1), encoded by COBRAProtein119 [YALI1A15227g] or YALI1_A16292g [YALI1A16292g] or YALI1_D33961g [YALI1D33961g] or COBRAProtein122 [YALI1E09329g] or COBRAProtein123 [YALI1E21128g]. Rhea 25290, 25291; KEGG R00754; MetaNetX MNXR95725.
- 2 acetaldehyde → (R)-acetoin in the cytoplasm. acetaldehyde condensation, encoded by YALI1_D12832g [YALI1D12832g] or YALI1_D08884g [YALI1D08884g]. MetaNetX MNXR95211.
- H2O + NADP(+)_C21H28N7O17P3 + acetaldehyde → H+_p+1 + NADPH + acetate in the cytoplasm. aldehyde dehydrogenase (acetaldehyde, NADP) (EC 1.2.1.5, 1.2.1.4), encoded by YALI1_C04093g [YALI1C04093g] or YALI1_D10197g [YALI1D10197g] or COBRAProtein147 [YALI1E00588g] or YALI1_F06858g [YALI1F06858g]. Rhea 25298, 25299; KEGG R00711; MetaNetX MNXR95750.
- 1,3-bisphospho-D-glycerate ⇌ H+_p+1 + 2,3-bisphospho-D-glyceric acid in the cytoplasm. diphosphoglyceromutase (EC 5.4.2.1, 5.4.2.4), encoded by YALI1_B04138g [YALI1B04138g]. Rhea 17765, 17766; KEGG R01662; MetaNetX MNXR191232.
- 2-phospho-D-glyceric acid + 3 H+_p+1 ⇌ H2O + phosphoenolpyruvate in the cytoplasm. enolase (EC 4.2.1.11), encoded by COBRAProtein296 [YALI1F22436g]. Rhea 10164, 10165; KEGG R00658; MetaNetX MNXR97932.
- phosphoenolpyruvate + ADP → pyruvate + ATP in the cytoplasm. pyruvate kinase (EC 2.7.1.40), encoded by COBRAProtein600 [YALI1F12842g]. Rhea 18157, 18158; KEGG R00200; MetaNetX MNXR103371.
- pyruvate + acetaldehyde → CO2 + (R)-acetoin in the cytoplasm. pyruvate decarboxylase (acetoin-forming) (EC 4.1.1.1), encoded by YALI1_D12832g [YALI1D12832g] or YALI1_D08884g [YALI1D08884g]. MetaNetX MNXR151347.
- D-fructose 1,6-bisphosphate ⇌ dihydroxyacetone phosphate + glyceraldehyde 3-phosphate + 4 H+_p+1 in the cytoplasm. fructose-bisphosphate aldolase (EC 4.1.2.13), encoded by COBRAProtein267 [YALI1E30886g]. MetaNetX MNXR153517.
- D-glucose 6-phosphate ⇌ D-fructose 6-phosphate + 2 H+_p+1 in the cytoplasm. glucose-6-phosphate isomerase (EC 5.3.1.9), encoded by YALI1_F11049g [YALI1F11049g]. Rhea 16249, 16250; KEGG R02739; MetaNetX MNXR153713.
- phosphate + NAD + glyceraldehyde 3-phosphate ⇌ 2 H+_p+1 + NADH + 1,3-bisphospho-D-glycerate in the cytoplasm. glyceraldehyde-3-phosphate dehydrogenase (EC 1.2.1.12), encoded by COBRAProtein378 [YALI1C08262g]. MetaNetX MNXR144947.
- ATP + D-fructose 6-phosphate + 2 H+_p+1 → ADP + D-fructose 1,6-bisphosphate in the cytoplasm. phosphofructokinase (EC 2.7.1.11), encoded by COBRAProtein563 [YALI1D20222g]. Rhea 69536, 69537; KEGG R12940; MetaNetX MNXR145947.
- H2O + D-fructose 1,6-bisphosphate → phosphate + D-fructose 6-phosphate + 2 H+_p+1 in the cytoplasm. fructose-bisphosphatase (EC 3.1.3.11), encoded by YALI1_A15925g [YALI1A15925g]. Rhea 11064, 11065; KEGG R00762, R04780; MetaNetX MNXR147046.
- ADP + 1,3-bisphospho-D-glycerate + H+_p+1 ⇌ ATP + 3-phosphoglycerate in the cytoplasm. phosphoglycerate kinase (EC 2.7.2.3), encoded by COBRAProtein567 [YALI1D15424g]. MetaNetX MNXR180180.
- 3-phosphoglycerate ⇌ 2-phospho-D-glyceric acid in the cytoplasm. phosphoglycerate mutase (EC 5.4.2.1, 5.4.2.11, 5.4.2.12), encoded by YALI1_B04138g [YALI1B04138g]. Rhea 15901, 15902; KEGG R01518; MetaNetX MNXR102547.
- dihydroxyacetone phosphate ⇌ glyceraldehyde 3-phosphate in the cytoplasm. triose-phosphate isomerase (EC 5.3.1.1), encoded by COBRAProtein647 [YALI1F07847g]. MetaNetX MNXR146573.
- glyceraldehyde 3-phosphate ⇌ Glyceron phosphate in the cytoplasm. D-glyceraldehyde-3-phosphate aldose-ketose-isomerase (EC 5.3.1.1), encoded by YALI1_F02481g [YALI1F02481g] or COBRAProtein647 [YALI1F07847g]. Rhea 18585, 18586; KEGG R01015; MetaNetX MNXR146574.
- CoA + ATP + acetate → acetyl-CoA + AMP + diphosphate in the cytoplasm. acetyl-CoA synthetase (EC 6.2.1.1), encoded by YALI1_F08845g [YALI1F08845g]. Rhea 23176, 23177; KEGG R00235; MetaNetX MNXR190571.
- H2O + NAD + acetaldehyde → NADH + acetate in the cytoplasm. acetaldehyde dehydrogenase (EC 1.2.1.3), encoded by YALI1_C04093g [YALI1C04093g] or YALI1_D10197g [YALI1D10197g] or COBRAProtein147 [YALI1E00588g] or YALI1_F06858g [YALI1F06858g]. MetaNetX MNXR190525.
- H2O + NAD + acetaldehyde → NADH + acetate in the mitochondria. aldehyde dehydrogenase (acetylaldehyde, NAD) (EC 1.2.1.3, 1.2.1.5), encoded by YALI1_C04093g [YALI1C04093g] or YALI1_D10197g [YALI1D10197g] or COBRAProtein147 [YALI1E00588g] or YALI1_F06858g [YALI1F06858g]. Rhea 25294, 25295; KEGG R00710; MetaNetX MNXR95749.
- ATP + CoA + acetate → AMP + acetyl-CoA + diphosphate in the mitochondria. acetyl-CoA synthetase (EC 6.2.1.1), encoded by YALI1_F08845g [YALI1F08845g]. Rhea 23176, 23177; KEGG R00235; MetaNetX MNXR190571. Closed in the default model.
- H2O + NADP(+)_C21H28N7O17P3 + acetaldehyde → H+_p+1 + NADPH + acetate in the mitochondria. aldehyde dehydrogenase (acetylaldehyde, NADP) (EC 1.2.1.5, 1.2.1.4), encoded by YALI1_C04093g [YALI1C04093g] or YALI1_D10197g [YALI1D10197g] or COBRAProtein147 [YALI1E00588g] or YALI1_F06858g [YALI1F06858g]. Rhea 25298, 25299; KEGG R00711; MetaNetX MNXR95750.
- ATP + D-glucose → ADP + D-glucose 6-phosphate in the cytoplasm. hexokinase (D-glucose:ATP) (EC 2.7.1.1, 2.7.1.-), encoded by COBRAProtein414 [YALI1B29133g] or YALI1_E18539g [YALI1E18539g]. Rhea 17825, 17826; KEGG R00299; MetaNetX MNXR198694.
- D-glucose 6-phosphate ⇌ D-glucose 1-phosphate in the cytoplasm. phosphoglucomutase (EC 5.4.2.2), encoded by YALI1_E02616g [YALI1E02616g]. KEGG R08639; MetaNetX MNXR145962.
- ATP + oxaloacetate → CO2 + phosphoenolpyruvate + ADP in the cytoplasm. phosphoenolpyruvate carboxykinase (EC 4.1.1.49), encoded by YALI1_C24367g [YALI1C24367g]. Rhea 18617, 18618; KEGG R00341; MetaNetX MNXR103099.
- H2O + NAD + acetaldehyde → NADH + acetate in the mitochondria. Acetaldehyde:NAD+ oxidoreductase (EC 1.2.1.3, 1.2.1.5), encoded by YALI1_B02194g [YALI1B02194g] or YALI1_C04093g [YALI1C04093g] or COBRAProtein147 [YALI1E00588g] or YALI1_F31215g [YALI1F31215g]. Rhea 25294, 25295; KEGG R00710; MetaNetX MNXR95749.

Genes: YALI1_D12832g, YALI1_D08884g, YALI1_F08845g, COBRAProtein119, YALI1_A16292g, YALI1_D33961g, COBRAProtein122, COBRAProtein123, YALI1_C04093g, YALI1_D10197g, COBRAProtein147, YALI1_F06858g, YALI1_B04138g, COBRAProtein296, YALI1_A15925g, COBRAProtein267, YALI1_F11049g, COBRAProtein378, COBRAProtein414, YALI1_E18539g, YALI1_C24367g, COBRAProtein563, YALI1_E02616g, COBRAProtein567, COBRAProtein600, COBRAProtein647, YALI1_B02194g, YALI1_F31215g, YALI1_F02481g

Subsystem: Glycolysis/Gluconeogenesis